AGORA2 Streptococcus pneumoniae MNZ41: Arginine and proline metabolism
Organism: Streptococcus pneumoniae MNZ41
13 reactions and 8 genes.

reaction | equation | compartment | EC | gene rule | PMID
5DOAN: 5-deoxyadenosine nuclosidase | 5-Deoxyadenosine + H2O -> 5-deoxyribose + Adenine | cytosol | - | - | -
ADMDC: Adenosylmethionine Decarboxylase | S-Adenosyl-L-methionine + H+ -> S-Adenosylmethioninamine + CO2 | cytosol | 4.1.1.50 | - | -
ARGDA: Arginine deiminase | L-arginine + H2O -> L-citrulline + Ammonium | cytosol | 3.5.3.6 | - | -
ARGDC: arginine decarboxylase | L-arginine + H+ -> agmatinium(2+) + CO2 | cytosol | 4.1.1.19 | SP6UMMC_RS0108435 | -
AGMD: Agmantine deiminase | agmatinium(2+) + H2O -> N-Carbamoylputrescine + Ammonium | cytosol | 3.5.3.12 | SP6UMMC_RS0108415 | -
CBMKr: Carbamate kinase | ATP + CO2 + Ammonium <-> ADP + Carbamoyl phosphate + 2 H+ | cytosol | 2.7.2.2 | - | -
EHGLAT: L-Erythro-4-Hydroxyglutamate:2-Oxoglutarate Aminotransferase | 2-Oxoglutarate + erythro-4-hydroxy-L-glutamate(1-) -> 4-hydroxy-2-oxoglutarate(2-) + L-glutamate | cytosol | 2.6.1.1 | SP6UMMC_RS0105740 or SP6UMMC_RS0105985 | -
GLU5K: glutamate 5-kinase | ATP + L-glutamate -> ADP + L-Glutamate 5-phosphate | cytosol | 2.7.2.11 | 1315310.3.1.peg | -
G5SDr: Glutamate-5-semialdehyde dehydrogenase, reversible | L-Glutamate 5-phosphate + H+ + NADPH <-> L-Glutamate 5-semialdehyde + NADP+ + phosphate | cytosol | 1.2.1.41 | 1315310.3.2.peg | -
MTAN: methylthioadenosine nucleosidase | 5-Methylthioadenosine + H2O -> 5-Methylthio-D-ribose + Adenine | cytosol | 3.2.2.16 | SP6UMMC_RS0107125 and SP6UMMC_RS0107125 | -
ORNTA: ornithine transaminase | 2-Oxoglutarate + Ornithine -> L-Glutamate 5-semialdehyde + L-glutamate | cytosol | 2.6.1.13 | - | -
P5CRyr: L-ProlineNADP+ 5-oxidoreductase | NADP+ + L-proline <-> 1-Pyrroline-5-carboxylate + 2 H+ + NADPH | cytosol | 1.5.1.2 | SP6UMMC_RS0100015 | -
PRO1x: L-ProlineNAD+ 5-Oxidoreductase | NAD+ + L-proline -> 1-Pyrroline-5-carboxylate + 2 H+ + NADH | cytosol | 1.5.1.2, 1.5.99.8 | SP6UMMC_RS0100015 | -